C3R15 (sirno/niche_expansion_data): Valine, leucine and isoleucine degradation
Organism: an organism or community that the file does not name
7 reactions and 6 genes.
The model file names no subsystems; reactions are grouped by the subsystem or pathway that their identifiers have in BiGG, VMH, KEGG or MetaCyc, so a group may be only a fragment of its pathway.

reaction | equation | compartment | EC | gene rule | PMID
ECOAH12: 3-hydroxyacyl-CoA dehydratase (3-hydroxyisobutyryl-CoA) (mitochondria) | H2O + 2-Methylprop-2-enoyl-CoA => (S)-3-Hydroxyisobutyryl-CoA | cytosol | 4.2.1.17 | - | -
ECOAH9ir: 2 Methylprop 2 enoyl CoA  2 Methylbut 2 enoyl CoA | H2O + Trans-2-Methylbut-2-enoyl-CoA <=> (S)-3-Hydroxy-2-methylbutyryl-CoA | cytosol | 4.2.1.17 | - | -
HACD9: 3 hydroxyacyl CoA dehydrogenase  2 Methylacetoacetyl CoA | Nicotinamide adenine dinucleotide + (S)-3-Hydroxy-2-methylbutyryl-CoA <=> H+ + Nicotinamide adenine dinucleotide - reduced + 2-Methyl-3-acetoacetyl-CoA | cytosol | 1.1.1.35 | SEED_fig_6666666_289271_peg_2515 | -
MACCOAT: 2-Methylacetyl-CoA thiolase | Coenzyme A + 2-Methyl-3-acetoacetyl-CoA => Acetyl-CoA + Propanoyl-CoA | cytosol | 2.3.1.9 | SEED_fig_6666666_289271_peg_2516 | -
OIVD1r: 2-oxoisovalerate dehydrogenase (acylating; 4-methyl-2-oxopentaoate) | 4-Methyl-2-oxopentanoate + Coenzyme A + Nicotinamide adenine dinucleotide => CO2 + Nicotinamide adenine dinucleotide - reduced + Isovaleryl-CoA | cytosol | 1.2.1.25 | SEED_fig_6666666_289271_peg_2713 or SEED_fig_6666666_289271_peg_712 or (SEED_fig_6666666_289271_peg_1537 and SEED_fig_6666666_289271_peg_2713 and SEED_fig_6666666_289271_peg_508) | -
OIVD2: 2-oxoisovalerate dehydrogenase (acylating; 3-methyl-2-oxobutanoate) | 3-Methyl-2-oxobutanoate + Coenzyme A + Nicotinamide adenine dinucleotide => CO2 + Nicotinamide adenine dinucleotide - reduced + Isobutyryl-CoA | cytosol | 1.2.1.25 | SEED_fig_6666666_289271_peg_2713 or SEED_fig_6666666_289271_peg_712 or (SEED_fig_6666666_289271_peg_1537 and SEED_fig_6666666_289271_peg_2713 and SEED_fig_6666666_289271_peg_508) | -
OIVD3: 2-oxoisovalerate dehydrogenase (acylating; 3-methyl-2-oxopentanoate) | (S)-3-Methyl-2-oxopentanoate + Coenzyme A + Nicotinamide adenine dinucleotide => CO2 + Nicotinamide adenine dinucleotide - reduced + 2-Methylbutanoyl-CoA | cytosol | 1.2.1.25 | SEED_fig_6666666_289271_peg_2713 or SEED_fig_6666666_289271_peg_712 or (SEED_fig_6666666_289271_peg_1537 and SEED_fig_6666666_289271_peg_2713 and SEED_fig_6666666_289271_peg_508) | -

Genes: SEED_fig_6666666_289271_peg_2515, SEED_fig_6666666_289271_peg_2516, SEED_fig_6666666_289271_peg_2713, SEED_fig_6666666_289271_peg_712, SEED_fig_6666666_289271_peg_1537, SEED_fig_6666666_289271_peg_508